AGORA2 Erysipelotrichaceae nov ERR1022333: Arginine and proline metabolism
Organism: Erysipelotrichaceae nov ERR1022333
10 reactions and 12 genes.

reaction | equation | compartment | EC | gene rule | PMID
5DOAN: 5-deoxyadenosine nuclosidase | 5-Deoxyadenosine + Water → 5-deoxyribose + Adenine | cytosol | - | - | -
ACOTA: acetylornithine transaminase | N(2)-acetyl-L-ornithine + 2-Oxoglutarate ⇌ 2-acetamido-5-oxopentanoate + L-glutamate | cytosol | 2.6.1.11 | ERR1022333.contigs.RAST.CDS.2542 | -
GLU5K: glutamate 5-kinase | ATP + L-glutamate → ADP + L-Glutamate 5-phosphate | cytosol | 2.7.2.11 | ERR1022333.contigs.RAST.CDS.2768 | -
G5SDr: Glutamate-5-semialdehyde dehydrogenase, reversible | L-Glutamate 5-phosphate + proton + Nicotinamide adenine dinucleotide phosphate - reduced ⇌ L-Glutamate 5-semialdehyde + Nicotinamide adenine dinucleotide phosphate + hydrogenphosphate | cytosol | 1.2.1.41 | ERR1022333.contigs.RAST.CDS.2767 | -
ORNTAC: ornithine transacetylase | N(2)-acetyl-L-ornithine + L-glutamate ⇌ N-acetyl-L-glutamate(2-) + Ornithine | cytosol | 2.3.1.35 | ERR1022333.contigs.RAST.CDS.2809 | -
ACGK: acetylglutamate kinase | N-acetyl-L-glutamate(2-) + ATP → N-acetyl-L-gamma-glutamyl phosphate(3-) + ADP | cytosol | 2.7.2.8 | ERR1022333.contigs.RAST.CDS.2808 | -
EHGLAT: L-Erythro-4-Hydroxyglutamate:2-Oxoglutarate Aminotransferase | 2-Oxoglutarate + erythro-4-hydroxy-L-glutamate(1-) → 4-hydroxy-2-oxoglutarate(2-) + L-glutamate | cytosol | 2.6.1.1 | ERR1022333.contigs.RAST.CDS.2775 or ERR1022333.contigs.RAST.CDS.1698 or ERR1022333.contigs.RAST.CDS.1525 or ERR1022333.contigs.RAST.CDS.808 or ERR1022333.contigs.RAST.CDS.2289 | -
MTAN: methylthioadenosine nucleosidase | 5-Methylthioadenosine + Water → 5-Methylthio-D-ribose + Adenine | cytosol | 3.2.2.16 | ERR1022333.contigs.RAST.CDS.2630 and ERR1022333.contigs.RAST.CDS.2630 | -
P5CRyr: L-ProlineNADP+ 5-oxidoreductase | Nicotinamide adenine dinucleotide phosphate + L-proline ⇌ 1-Pyrroline-5-carboxylate + 2 proton + Nicotinamide adenine dinucleotide phosphate - reduced | cytosol | 1.5.1.2 | ERR1022333.contigs.RAST.CDS.2308 | -
PRO1x: L-ProlineNAD+ 5-Oxidoreductase | Nicotinamide adenine dinucleotide + L-proline → 1-Pyrroline-5-carboxylate + 2 proton + Nicotinamide adenine dinucleotide - reduced | cytosol | 1.5.1.2, 1.5.99.8 | ERR1022333.contigs.RAST.CDS.2308 | -